AGORA 1.03 Enterobacter aerogenes KCTC 2190: Pyrimidine catabolism
Organism: Enterobacter aerogenes KCTC 2190
15 reactions and 12 genes.

1. Cytosine Deaminase, EC 3.5.4.1
   cytosine + H2O + H+ => Ammonium + uracil  (cytosol)
   Genes: g.55.peg.29

2. Pyrimidine-Nucleoside Phosphorylase (Uracil), EC 2.4.2.2, 2.4.2.3
   phosphate + Uridine <=> alpha-D-Ribose 1-phosphate + uracil  (cytosol)
   Genes: g.55.peg.27

3. dCTP aminohydrolase (dUMP-forming)
   dCTP + 2 H2O => dUMP + Ammonium + Diphosphate  (cytosol)
   Genes: g.55.peg.4712

4. 5-Nucleotidase (dUMP), EC 3.1.3.5, 3.1.3.89
   dUMP + H2O => Deoxyuridine + phosphate  (cytosol)
   Genes: (g.55.peg.1191 or g.55.peg.1061) or g.55.peg.2855

5. Dihydropyrimidinase (5, 6-Dihydrouracil), EC 3.5.2.2
   5,6-dihydrouracil + H2O => N-carbamoyl-beta-alaninate + H+  (cytosol)
   Genes: g.55.peg.788 or g.55.peg.1131

6. Dihydropyrimidinase (Dihydrothymine), EC 3.5.2.2
   5,6-dihydrothymine + H2O => 3-Ureidoisobutyrate + H+  (cytosol)
   Genes: g.55.peg.1131 or g.55.peg.788

7. DUTP Diphosphatase, EC 3.6.1.-, 3.6.1.23, 3.6.1.9
   dUTP + H2O => dUMP + H+ + Diphosphate  (cytosol)
   Genes: g.55.peg.13 or g.55.peg.4166

8. 5-Methylcytosine aminohydrolase
   5-Methylcytosine + H2O + H+ => Ammonium + Thymine  (cytosol)
   Genes: g.55.peg.29

9. Thymidine Phosphorylase, EC 2.4.2.2, 2.4.2.4
   phosphate + Thymidine <=> 2-Deoxy-D-ribose 1-phosphate + Thymine  (cytosol)
   Genes: g.55.peg.1468

10. 5-Nucleotidase (UMP), EC 3.1.3.5
   H2O + UMP => phosphate + Uridine  (cytosol)
   Genes: g.55.peg.1191 or g.55.peg.1061

11. 5-Nucleotidase (dCMP), EC 3.1.3.5, 3.1.3.89
   dCMP + H2O => Deoxycytidine + phosphate  (cytosol)
   Genes: g.55.peg.1061 or g.55.peg.1191

12. Deoxycytidine Deaminase, EC 3.5.4.5
   Deoxycytidine + H2O + H+ => Deoxyuridine + Ammonium  (cytosol)
   Genes: g.55.peg.4712 or g.55.peg.1292

13. 5-Nucleotidase (CMP), EC 3.1.3.5, 3.1.3.91
   CMP + H2O => Cytidine + phosphate  (cytosol)
   Genes: g.55.peg.1191 or g.55.peg.1061

14. Cytidine Deaminase, EC 3.5.4.5
   Cytidine + H2O + H+ => Ammonium + Uridine  (cytosol)
   Genes: g.55.peg.4712 or g.55.peg.1292

15. 5-Nucleotidase (dTMP), EC 3.1.3.35, 3.1.3.5, 3.1.3.89
   dTMP + H2O => phosphate + Thymidine  (cytosol)
   Genes: g.55.peg.1191 or g.55.peg.1061

Genes: g.55.peg.29, g.55.peg.4712, g.55.peg.1292, g.55.peg.788, g.55.peg.1131, g.55.peg.13, g.55.peg.4166, g.55.peg.1191, g.55.peg.1061, g.55.peg.2855, g.55.peg.27, g.55.peg.1468